Lysine degradation in Butyrivibrio crossotus (metagenomic species pangenome msp_0206)
Subsystem of Gut microbiome atlas model msp_0206, a genome-scale metabolic model of Butyrivibrio crossotus (metagenomic species pangenome msp_0206). It holds 4 reactions.
The model file names no subsystems; reactions are grouped by the subsystem or pathway that their identifiers have in BiGG, VMH, KEGG or MetaCyc, so a group may be only a fragment of its pathway.

reaction | equation | compartment | EC | gene rule | PMID
rxn00322: L-Lysine carboxy-lyase | L-Lysine + H+ => CO2 + Cadaverine | cytosol | 4.1.1.18 | - | -
rxn00994: Butanoyl-CoA:acetoacetate CoA-transferase | Butyryl-CoA + Acetoacetate <=> Butyrate + Acetoacetyl-CoA | cytosol | 2.8.3.9 | - | -
rxn02350: 4-Trimethylammoniobutanal:NAD+ 1-oxidoreductase | H2O + NAD + 4-Trimethylammoniobutanal => NADH + 2 H+ + gamma-butyrobetaine | cytosol | 1.2.1.3, 1.2.1.47 | - | -
rxn02351: 5,10-Methylenetetrahydrofolate:glycine hydroxymethyltransferase | Glycine + 4-Trimethylammoniobutanal <=> 3-Hydroxy-N6,N6,N6-trimethyl-L-lysine | cytosol | 2.1.2.1, 4.1.2.- | - | -